One subsystem of blankName (QuantitativeBiology/ai-hackathon-humangem), a genome-scale metabolic model of Homo sapiens: 12 reactions and 5 genes.

1. MAR02281, EC 1.14.19.1
   H+ + myristoyl-CoA + NADPH + O2 -> (9E)-tetradecenoyl-CoA + 2 H2O + NADP+  (cytosol)
   Genes: SCD or SCD5

2. MAR02282, EC 1.14.19.1
   H+ + myristoyl-CoA + NADPH + O2 -> (7Z)-tetradecenoyl-CoA + 2 H2O + NADP+  (cytosol)
   Genes: SCD or SCD5

3. MAR02284, EC 1.14.19.1
   H+ + myristoyl-CoA + NADPH + O2 -> 5-tetradecenoyl-CoA + 2 H2O + NADP+  (cytosol)
   Genes: SCD or SCD5

4. MAR02286, EC 1.14.19.1
   H+ + NADPH + O2 + palmitoyl-CoA -> 2 H2O + NADP+ + palmitoleoyl-CoA  (cytosol)
   Genes: SCD or SCD5

5. MAR02287, EC 1.14.19.1
   H+ + NADPH + O2 + palmitoyl-CoA -> 7-hexadecenoyl-CoA + 2 H2O + NADP+  (cytosol)
   Genes: SCD or SCD5

6. MAR02292, EC 1.14.19.1
   H+ + NADPH + O2 + stearoyl-CoA -> (13Z)-octadecenoyl-CoA + 2 H2O + NADP+  (cytosol)
   Genes: SCD or SCD5

7. MAR02293, EC 1.14.19.1
   H+ + NADPH + O2 + stearoyl-CoA -> cis-vaccenoyl-CoA + 2 H2O + NADP+  (cytosol)
   Genes: SCD or SCD5

8. MAR02294, EC 1.14.19.1
   H+ + NADPH + O2 + stearoyl-CoA -> 2 H2O + NADP+ + oleoyl-CoA  (cytosol)
   Genes: SCD or SCD5

9. MAR02359, EC 1.14.19.-
   H+ + NADPH + O2 + oleoyl-CoA -> (6Z,9Z)-octadecadienoyl-CoA + 2 H2O + NADP+  (cytosol)
   Genes: FADS2 or FADS1 or FADS3

10. MAR02295, EC 1.14.19.1
   H+ + NADPH + O2 + stearoyl-CoA -> (9E)-octadecenoyl-CoA + 2 H2O + NADP+  (cytosol)
   Genes: SCD or SCD5

11. MAR02296, EC 1.14.19.1
   H+ + NADPH + O2 + stearoyl-CoA -> (7Z)-octadecenoyl-CoA + 2 H2O + NADP+  (cytosol)
   Genes: SCD or SCD5

12. MAR02365, EC 1.14.19.-
   (8Z,11Z)-eicosadienoyl-CoA + H+ + NADPH + O2 -> (5Z,8Z,11Z)-eicosatrienoyl-CoA + 2 H2O + NADP+  (cytosol)
   Genes: FADS2 or FADS1 or FADS3

Genes: SCD, SCD5, FADS2, FADS1, FADS3

Subsystem: Fatty acid desaturation (even-chain)